One subsystem of ec3HP (hongzhonglu/Unified_Yeast_GEMs_Database), a genome-scale metabolic model of Saccharomyces cerevisiae S288C: 3 reactions and 3 genes.
The model file names no subsystems; reactions are grouped by the subsystem or pathway that their identifiers have in BiGG, VMH, KEGG or MetaCyc, so a group may be only a fragment of its pathway.

1. aspartate kinase (No1)
   ATP + L-aspartate + 1.22369e-06 prot_P10869 → 4-phospho-L-aspartate + ADP  (cytoplasm)
   Genes: HOM3 [YER052C]

2. aspartate-semialdehyde dehydrogenase (No1)
   4-phospho-L-aspartate + H+ + NADPH + 1.46353e-06 prot_P13663 → L-aspartate 4-semialdehyde + NADP(+) + phosphate  (cytoplasm)
   Genes: HOM2 [YDR158W]

3. sulfate adenylyltransferase (No1)
   ATP + H+ + sulphate + 1.13843e-05 prot_P08536 → 5'-adenylyl sulfate + diphosphate  (cytoplasm)
   Genes: MET3 [YJR010W]

Genes: HOM3, HOM2, MET3

Subsystem: Monobactam biosynthesis